One subsystem of output_orthofinder_from_HS (PaulineGHG/aucomana), a genome-scale metabolic model of an organism or community that the file does not name: 5 reactions and 8 genes.

1. NADH pyrophosphatase
   NAD+ + H2O => AMP + β-nicotinamide D-ribonucleotide + 2 H+  (cytosol)
   Genes: EC042_4363

2. UDP-sugar hydrolase/5'-nucleotidase
   β-nicotinamide D-ribonucleotide + H2O => 1-(β-D ribofuranosyl)nicotinamide + phosphate  (cytosol)
   Genes: (EC042_2938) or (EC042_0520) or (EC042_4870) or (EC042_2532)

3. pyrazinamidase/nicotinamidase
   nicotinamide + H2O => ammonium + nicotinate  (cytosol)
   Genes: EC042_1934

4. nicotinate phosphoribosyltransferase
   nicotinate + ATP + 5-phospho-α-D-ribose 1-diphosphate + H2O => β-nicotinate D-ribonucleotide + diphosphate + ADP + phosphate  (cytosol)
   Genes: EC042_1022

5. nicotinate (nicotinamide) nucleotide adenylyltransferase
   ATP + H+ + β-nicotinate D-ribonucleotide => nicotinate adenine dinucleotide + diphosphate  (cytosol)
   Genes: EC042_0674

Subsystem: pyridine nucleotide cycling (plants)